One subsystem of Lactobacillus siliginis strain DSM 22696 (Tjmoutinho/Lactobacillus), a genome-scale metabolic model of Furfurilactobacillus siliginis: 3 reactions and 3 genes.
The model file names no subsystems; reactions are grouped by the subsystem or pathway that their identifiers have in BiGG, VMH, KEGG or MetaCyc, so a group may be only a fragment of its pathway.

1. ATP:D-fructose 1-phosphotransferase, EC 2.7.1.3
   ATP + D-Fructose ⇌ ADP + H+ + D-fructose-1-phosphate  (cytosol)
   Genes: 348151_._3_._peg_._1334

2. ATP:D-fructose-1-phosphate 6-phosphotransferase, EC 2.7.1.56
   ATP + D-fructose-1-phosphate ⇌ ADP + H+ + D-fructose-1,6-bisphosphate  (cytosol)
   Genes: 348151_._3_._peg_._1192

3. L-Rhamnulose-1-phosphate lactaldehyde-lyase, EC 4.1.2.19
   L-Rhamnulose 1-phosphate ⇌ Glycerone-phosphate + L-Lactaldehyde  (cytosol)
   Genes: 348151_._3_._peg_._1478

Genes: 348151_._3_._peg_._1192, 348151_._3_._peg_._1334, 348151_._3_._peg_._1478

Subsystem: Fructose and mannose metabolism